Skeletal Muscle ['T1(81439)'] (ACabbia/tissueModels-distance): Cell Envelope Biosynthesis
Organism: an organism or community that the file does not name
6 reactions and 12 genes.
The model file names no subsystems; reactions are grouped by the subsystem or pathway that their identifiers have in BiGG, VMH, KEGG or MetaCyc, so a group may be only a fragment of its pathway.

- D-fructose 6-phosphate(2-) + L-glutamine => D-glucosamine 6-phosphate + L-glutamate(1-) in the cytoplasm. glutamine-fructose-6-phosphate transaminase (EC 2.6.1.16), encoded by HGNC:4241 or HGNC:4242.
- GDP(3-) + H+ + D-mannose 1-phosphate => GDP-alpha-D-mannose(2-) + phosphate in the cytoplasm. mannose-1-phosphate guanylyltransferase (GDP) (EC 2.7.7.22), encoded by HGNC:22923 or HGNC:22932.
- GDP-alpha-D-mannose(2-) => GDP-4-dehydro-6-deoxy-alpha-D-mannose(2-) + H2O in the cytoplasm. GDP-D-mannose dehydratase (EC 4.2.1.47), encoded by HGNC:4369.
- H2O + 1D-myo-inositol 1-phosphate(2-) => myo-inositol + phosphate in the cytoplasm. myo-inositol 1-phosphatase (EC 3.1.3.25), encoded by HGNC:6050 or HGNC:6051 or HGNC:7449 or HGNC:7450.
- 2-acetamido-2-deoxy-D-glucopyranose 1-phosphate + H+ + UTP(4-) => diphosphate(3-) + UDP-N-acetyl-alpha-D-glucosamine(2-) in the cytoplasm. UDP-N-acetylglucosamine diphosphorylase (EC 2.7.7.23), encoded by HGNC:12457 or HGNC:28082.
- H2O + 2 NAD(1-) + UDP-D-glucose(2-) => 3 H+ + 2 NADH(2-) + UDP-alpha-D-glucuronate(3-) in the cytoplasm. UDPglucose 6-dehydrogenase (EC 1.1.1.22), encoded by HGNC:12525.

Genes: HGNC:4241, HGNC:4242, HGNC:4369, HGNC:22923, HGNC:22932, HGNC:6050, HGNC:6051, HGNC:7449, HGNC:7450, HGNC:12457, HGNC:28082, HGNC:12525